Galactose metabolism in Saccharomyces cerevisiae S288C
Subsystem of Model Exported from COBRA Toolbox (hongzhonglu/yeast_GEM_multi_omics_analysis), a genome-scale metabolic model of Saccharomyces cerevisiae S288C. It holds 5 reactions and 2 genes.

1. UTP-glucose-1-phosphate uridylyltransferase (r_1084)
   D-glucose 1-phosphate + H+ + UTP ⇌ diphosphate + UDP-D-glucose  (cytoplasm)
   Genes: YHL012W or UGP1
   Note: MetaNetX ID curated (PR #220)

2. ATP:D-tagatose 6-phosphotransferase (r_4393)
   ATP + D-tagatose → ADP + H+ + D-tagatofuranose 6-phosphate  (cytoplasm)

3. D-tagatose 6-phosphate 4-epimerase (r_4394)
   D-tagatofuranose 6-phosphate ⇌ D-fructose 6-phosphate  (cytoplasm)
   Note: added after the Biolog update (PR #149); D-tagatose_C Source

4. a-galactosidase (stachyose) (r_4585)
   H2O + stachyose → D-galactose + raffinose  (cytoplasm)
   Note: metabolites observed in metabolomics data (PR #156)

5. stachyose synthase (r_4586)
   sucrose + stachyose → 2 raffinose  (cytoplasm)
   Note: metabolites observed in metabolomics data (PR #156)

Genes: YHL012W, UGP1